A KEGG organism pathway
Organism: Brucella sp. 09RB8471 (Prokaryotes > Bacteria > Alphaproteobacteria > Brucella)
Derived from the reference map by orthology, which does not show that the pathway is active here.

## Reaction sequence 1
1) Pyruvate + Thiamin diphosphate => 2-(alpha-Hydroxyethyl)thiamine diphosphate. Pyruvate + Thiamin diphosphate <=> 2-(alpha-Hydroxyethyl)thiamine diphosphate + CO2 (R00014, EC 1.2.4.1). Catalysed by pyruvate dehydrogenase E1 component subunit alpha: BKD03_06285; pyruvate dehydrogenase E1 component subunit beta: BKD03_06280.
2) 2-(alpha-Hydroxyethyl)thiamine diphosphate + Enzyme N6-(lipoyl)lysine <=> [Dihydrolipoyllysine-residue acetyltransferase] S-acetyldihydrolipoyllysine + Thiamin diphosphate (R03270, EC 1.2.4.1). Catalysed by pyruvate dehydrogenase E1 component subunit alpha: BKD03_06285; pyruvate dehydrogenase E1 component subunit beta: BKD03_06280.
3) [Dihydrolipoyllysine-residue acetyltransferase] S-acetyldihydrolipoyllysine <=> Acetyl-CoA + Enzyme N6-(dihydrolipoyl)lysine. Acetyl-CoA + Enzyme N6-(dihydrolipoyl)lysine <=> CoA + [Dihydrolipoyllysine-residue acetyltransferase] S-acetyldihydrolipoyllysine (R02569, EC 2.3.1.12). Catalysed by pyruvate dehydrogenase E2 component (dihydrolipoyllysine-residue acetyltransferase): BKD03_00940, BKD03_06275.
* Alternative to steps 1-3: Pyruvate => Acetyl-CoA. Pyruvate + CoA + NAD+ <=> Acetyl-CoA + CO2 + NADH + H+ (R00209, EC 1.2.1.104). Catalysed by pyruvate dehydrogenase E1 component subunit alpha: BKD03_06285; pyruvate dehydrogenase E1 component subunit beta: BKD03_06280; dihydrolipoyl dehydrogenase: BKD03_03875, BKD03_06270, BKD03_12250; pyruvate dehydrogenase E2 component (dihydrolipoyllysine-residue acetyltransferase): BKD03_00940, BKD03_06275.
4) Enzyme N6-(dihydrolipoyl)lysine <=> Enzyme N6-(lipoyl)lysine. Enzyme N6-(dihydrolipoyl)lysine + NAD+ <=> Enzyme N6-(lipoyl)lysine + NADH + H+ (R07618, EC 1.8.1.4). Catalysed by dihydrolipoyl dehydrogenase: BKD03_03875, BKD03_06270, BKD03_12250.

## Reaction sequence 2
1) (S)-Malate <=> Pyruvate + CO2. (S)-Malate + NADP+ <=> Pyruvate + CO2 + NADPH + H+ (R00216, EC 1.1.1.40). Catalysed by malate dehydrogenase (oxaloacetate-decarboxylating)(NADP+): BKD03_10120, BKD03_16855.
2) Pyruvate <=> Phosphoenolpyruvate. ATP + Pyruvate + Orthophosphate <=> AMP + Phosphoenolpyruvate + Diphosphate (R00206, EC 2.7.9.1). Catalysed by pyruvate, orthophosphate dikinase: BKD03_08275.

## Further reactions
* Acetyl phosphate <=> Acetate. ATP + Acetate <=> ADP + Acetyl phosphate (R00315, EC 2.7.2.1). Catalysed by acetate kinase: BKD03_02710.
* Oxaloacetate <=> (S)-Malate. (S)-Malate + NAD+ <=> Oxaloacetate + NADH + H+ (R00342, EC 1.1.1.37). Catalysed by malate dehydrogenase: BKD03_12210.
* Phosphoenolpyruvate => Pyruvate. ATP + Pyruvate <=> ADP + Phosphoenolpyruvate (R00200, EC 2.7.1.40). Catalysed by pyruvate kinase: BKD03_13095.
* Acetate <=> Acetyl adenylate. ATP + Acetate <=> Diphosphate + Acetyl adenylate (R00316, EC 6.2.1.1). Catalysed by acetyl-CoA synthetase: BKD03_03005, BKD03_12795.
* Acetyl adenylate <=> Acetyl-CoA. Acetyl adenylate + CoA <=> AMP + Acetyl-CoA (R00236, EC 6.2.1.1). Catalysed by acetyl-CoA synthetase: BKD03_03005, BKD03_12795.
* Acetyl-CoA => Acetoacetyl-CoA. 2 Acetyl-CoA <=> CoA + Acetoacetyl-CoA (R00238, EC 2.3.1.9). Catalysed by acetyl-CoA C-acetyltransferase: BKD03_02995, BKD03_04725.
* Acetyl-CoA => (S)-Malate. (S)-Malate + CoA <=> Acetyl-CoA + H2O + Glyoxylate (R00472, EC 2.3.3.9). Catalysed by malate synthase: BKD03_13550.
* Pyruvate => Oxaloacetate. ATP + Pyruvate + HCO3- <=> ADP + Orthophosphate + Oxaloacetate (R00344, EC 6.4.1.1). Catalysed by pyruvate carboxylase: BKD03_12925.
* Acetate <=> Acetyl-CoA. Succinyl-CoA + Acetate <=> Acetyl-CoA + Succinate (R10343, EC 2.8.3.18). Catalysed by succinyl-CoA:acetate CoA-transferase: BKD03_17080.
* Acetyl-CoA => Malonyl-CoA. ATP + Acetyl-CoA + HCO3- <=> ADP + Orthophosphate + Malonyl-CoA (R00742, EC 6.4.1.2). Catalysed by acetyl-CoA carboxylase, biotin carboxylase subunit: BKD03_06420; acetyl-CoA carboxylase carboxyl transferase subunit alpha: BKD03_11635; acetyl-CoA carboxylase biotin carboxyl carrier protein: BKD03_06415.
* Acetyl-CoA <=> Acetate. Acetyl-CoA + Propanoate <=> Acetate + Propanoyl-CoA (R00928, EC 2.8.3.1). Catalysed by propionate CoA-transferase: BKD03_11555.
* Acetyl-CoA => alpha-Isopropylmalate. alpha-Isopropylmalate + CoA <=> Acetyl-CoA + 3-Methyl-2-oxobutanoic acid + H2O (R01213, EC 2.3.3.13). Catalysed by 2-isopropylmalate synthase: BKD03_07485, BKD03_13990.
* (R)-Lactate => Pyruvate. (R)-Lactate + 2 Ferricytochrome c <=> Pyruvate + 2 Ferrocytochrome c + 2 H+ (R00197, EC 1.1.2.4). Catalysed by D-lactate dehydrogenase (cytochrome): BKD03_14875.
* Oxaloacetate <=> Phosphoenolpyruvate. ATP + Oxaloacetate <=> ADP + Phosphoenolpyruvate + CO2 (R00341, EC 4.1.1.49). Catalysed by phosphoenolpyruvate carboxykinase (ATP): BKD03_11340.
* Phosphoenolpyruvate => Pyruvate. Nucleoside triphosphate + Pyruvate <=> NDP + Phosphoenolpyruvate (R02320, EC 2.7.1.40). Catalysed by pyruvate kinase: BKD03_13095.
* (S)-Malate <=> Fumarate. (S)-Malate <=> Fumarate + H2O (R01082, EC 4.2.1.2). Catalysed by fumarate hydratase, class I: BKD03_16565; fumarate hydratase, class II: BKD03_05445.
* (S)-Lactate => Pyruvate. (S)-Lactate + 2 Ferricytochrome c <=> Pyruvate + 2 Ferrocytochrome c + 2 H+ (R00196, EC 1.1.2.3). Catalysed by L-lactate dehydrogenase (cytochrome): lldD (BKD03_01965).
* Acetaldehyde <=> Acetate. Acetaldehyde + NAD+ + H2O <=> Acetate + NADH + H+ (R00710, EC 1.2.1.3). Catalysed by aldehyde dehydrogenase (NAD+): BKD03_03360, BKD03_05645.
* Acetaldehyde <=> Acetate. Acetaldehyde + NADP+ + H2O <=> Acetate + NADPH + H+ (R00711, EC 1.2.1.-). Catalysed by aldehyde dehydrogenase: BKD03_09830.
* Ethanol <=> Acetaldehyde. Ethanol + NAD+ <=> Acetaldehyde + NADH + H+ (R00754, EC 1.1.1.1). Catalysed by S-(hydroxymethyl)glutathione dehydrogenase / alcohol dehydrogenase: BKD03_10195; alcohol dehydrogenase, propanol-preferring: BKD03_09825, BKD03_17095.
* (R)-S-Lactoylglutathione => (R)-Lactate. (R)-S-Lactoylglutathione + H2O <=> Glutathione + (R)-Lactate (R01736, EC 3.1.2.6). Catalysed by hydroxyacylglutathione hydrolase: BKD03_12165, BKD03_14230.
* (R)-Lactaldehyde <=> Methylglyoxal. (R)-Lactaldehyde + NAD+ <=> Methylglyoxal + NADH + H+ (R02527, EC 1.1.1.79). Catalysed by glyoxylate/hydroxypyruvate reductase: BKD03_10840.
* (R)-S-Lactoylglutathione <=> Methylglyoxal. (R)-S-Lactoylglutathione <=> Glutathione + Methylglyoxal (R02530, EC 4.4.1.5). Catalysed by lactoylglutathione lyase: BKD03_10570, BKD03_15800.

The pathway described above: Pyruvate metabolism - Brucella sp. 09RB8471
KEGG pathway brj00620
Class: Metabolism > Carbohydrate metabolism

## Modules complete in this genome
* Pyruvate oxidation, pyruvate => acetyl-CoA (M00307)
* CAM (Crassulacean acid metabolism), light (M00169)
